Polycyclic aromatic hydrocarbon degradation in Rhodobacter sphaeroides (strain ATCC 17023 / 2.4.1 / NCIB 8253 / DSM 158)
Subsystem of Path2Models BMID000000140612, a genome-scale metabolic model of Rhodobacter sphaeroides (strain ATCC 17023 / 2.4.1 / NCIB 8253 / DSM 158). It holds 9 reactions and 4 genes.
The model assigns no subsystems; reactions are grouped by the KEGG pathway of their KEGG reaction, so a group may be only a fragment of its pathway. Arrows are two-way because the pipeline did not curate directions.

1. R05657 (MNXR59905_i), EC 2.1.1.-
   1-phenanthrol + CH3-R ⇌ L-argininium(1+) + 1-methoxyphenanthrene  (intracellular)
   Genes: RSP_0901
   KEGG R05657

2. R09180 (MNXR61052_i), EC 2.1.1.-
   CH3-R + 1-Hydroxy-6-methoxypyrene ⇌ 1,6-Dimethoxypyrene + L-argininium(1+)  (intracellular)
   Genes: RSP_0901
   KEGG R09180

3. R09177 (MNXR18659_i), EC 2.1.1.-
   H(+) + S-adenosyl-L-homocysteine + 1-Methoxypyrene ⇌ S-adenosyl-L-methionine + 1-Hydroxypyrene  (intracellular)
   Genes: RSP_0901
   KEGG R09177

4. Protocatechuate:oxygen 3,4-oxidoreductase (decyclizing) (MNXR4119_i), EC 1.13.11.3
   2 H(+) + 3-carboxy-cis,cis-muconate(3-) ⇌ 3,4-dihydroxybenzoate + dioxygen  (intracellular)
   KEGG R01631

5. salicylate,NADH:oxygen oxidoreductase (1-hydroxylating, decarboxylating) (MNXR7212_i), EC 1.14.13.1
   2 H(+) + NADH(2-) + salicylate + dioxygen ⇌ CO(2) + catechol + H2O + NAD(+)  (intracellular)
   Genes: RSP_2656 or MetaCyc_GJAS_1273_MONOMER
   KEGG R00818

6. 1-hydroxy-2-naphthoate,NADH:oxygen oxidoreductase (2-hydroxylating, decarboxylating) (MNXR16236_i), EC 1.14.13.1, 1.14.13.135
   2 H(+) + NADH(2-) + 1-hydroxy-2-naphthoate + dioxygen ⇌ CO(2) + H2O + NAD(+) + naphthalene-1,2-diol  (intracellular)
   Genes: RSP_2656
   KEGG R05632

7. phenanthrene 9,10-monooxygenase (MNXR16241_i), EC 1.14.13.-
   H2O + 9,10-epoxy-9,10-dihydrophenanthrene + NAD(+) ⇌ H(+) + NADH(2-) + phenanthrene + dioxygen  (intracellular)
   Genes: RSP_2607
   KEGG R05653

8. R05655 (MNXR16243_i), EC 1.14.13.-
   H2O + 1-phenanthrol + NAD(+) ⇌ H(+) + NADH(2-) + phenanthrene + dioxygen  (intracellular)
   Genes: RSP_2607
   KEGG R05655

9. phenanthrene 1,2-monooxygenase (MNXR16242_i), EC 1.14.13.-
   H2O + 1,2-epoxy-1,2-dihydrophenanthrene + NAD(+) ⇌ H(+) + NADH(2-) + phenanthrene + dioxygen  (intracellular)
   Genes: RSP_2607
   KEGG R05654